One subsystem of Model Exported from COBRA Toolbox (CarolinSchulte/bacteroid-metabolism), a genome-scale metabolic model of an organism or community that the file does not name: 5 reactions and 36 genes.

1. F-ATPase, EC 3.6.3.14
   ADP [cytosol_0] + Phosphate [cytosol_0] + 4 H+ [extracellular_0] → H2O [cytosol_0] + ATP [cytosol_0] + 3 H+ [cytosol_0]
   Genes: RL_RS04835 and RL_RS22745 and RL_RS04845 and RL_RS04840 and RL_RS04825 and RL_RS22730 and RL_RS22735 and RL_RS22740 and RL_RS04830 and RL_RS22720
   Note: All genes identified as essential/ insertions causing growth defects on minimal media according to Wheatley et al. 2017; all proteins except for RL_RS04830 and RL_RS04835 identified in bacteroid proteome

2. NADH dehydrogenase (ubiquinone-8 & 3.5 protons), EC 1.6.5.3
   NADH [cytosol_0] + 4.5 H+ [cytosol_0] + Ubiquinone-8 [cytosol_0] → NAD [cytosol_0] + 3.5 H+ [extracellular_0] + Ubiquinol-8 [cytosol_0]
   Genes: RL_RS08915 and RL_RS08845 and RL_RS08905 and RL_RS08885 and RL_RS08850 and RL_RS08875 and RL_RS08865 and RL_RS08840 and RL_RS08895 and RL_RS08890 and RL_RS08870 and RL_RS08880 and RL_RS08855 and RL_RS08900 and RL_RS08910
   Note: All genes identified as essential/ insertions causing growth defects on minimal media according to Wheatley et al. 2017; proteins encoded by RL_RS08845, RL_RS08850, RL_RS08865, RL_RS08895, RL_RS08890 and RL_RS08880 identified in bacteroid proteome

3. FADH2-dependent ubiquinone reduction
   FADH2 + Ubiquinone-8 → FAD + Ubiquinol-8  (cytosol_0)
   Genes: RL_RS08840 and RL_RS08845 and RL_RS08850 and RL_RS08855 and RL_RS08865 and RL_RS08870 and RL_RS08875 and RL_RS08880 and RL_RS08885 and RL_RS08890 and RL_RS08895 and RL_RS08900 and RL_RS08905 and RL_RS08910 and RL_RS08915
   Note: All genes identified as essential/ insertions causing growth defects on minimal media according to Wheatley et al. 2017; proteins encoded by RL_RS08845, RL_RS08850, RL_RS08865, RL_RS08895, RL_RS08890 and RL_RS08880 identified in bacteroid proteome

4. Ferrocytochrome-c:oxygen oxidoreductase, EC 1.9.3.1
   O2 + 4 H+ + 4 Cytochrome c2+ → 2 H2O + 4 Cytochrome c3+  (cytosol_0)
   Genes: ((RL_RS28405 and RL_RS28410 and RL_RS28415) or (RL_RS25960 and RL_RS25965 and RL_RS25970)) and RL_RS28400 and RL_RS25975
   Note: All proteins increased in abundance in bacteroid proteome or genes strongly up-regulated; both fixN genes required for efficient nitrogen fixation according to Wheatley et al. 2020

5. cytochrome C reductase, EC 1.10.2.2
   2 Cytochrome c3+ [cytosol_0] + Ubiquinol-8 [cytosol_0] → 2 H+ [extracellular_0] + 2 Cytochrome c2+ [cytosol_0] + Ubiquinone-8 [cytosol_0]
   Genes: RL_RS17940 and RL_RS17945 and RL_RS17950
   Note: PetA and PetC detected in bacteroid proteome; insertions in petB and petC detrimental for bacteroids according to Wheatley et al. 2020

Subsystem: Oxidative phosphorylation